NT5026 (franciscozorrilla/melanie_screen_GEMs): Histidine metabolism
Organism: an organism or community that the file does not name
14 reactions and 15 genes.
The model file names no subsystems; reactions are grouped by the subsystem or pathway that their identifiers have in BiGG, VMH, KEGG or MetaCyc, so a group may be only a fragment of its pathway.

- Allantoate + H2O <=> (-)-Ureidoglycolate + Urea in the cytosol. Allantoate amidinohydrolase  reversible (EC 3.5.3.4), encoded by NZ_CP022464_2_3320.
- 1-(5-Phosphoribosyl)-5-[(5-phosphoribosylamino)methylideneamino]imidazole-4-carboxamide <=> 5-[(5-phospho-1-deoxyribulos-1-ylamino)methylideneamino]-1-(5-phosphoribosyl)imidazole-4-carboxamide in the cytosol. 1-(5-phosphoribosyl)-5-[(5-phosphoribosylamino)methylideneamino)imidazole-4-carboxamide isomerase (EC 5.3.1.16), encoded by NZ_CP022464_2_2792.
- L-Glutamine + 5-[(5-phospho-1-deoxyribulos-1-ylamino)methylideneamino]-1-(5-phosphoribosyl)imidazole-4-carboxamide => 5-Amino-1-(5-Phospho-D-ribosyl)imidazole-4-carboxamide + D-erythro-1-(Imidazol-4-yl)glycerol 3-phosphate + L-Glutamate + H+ in the cytosol. Imidazole-glycerol-3-phosphate synthase (EC 4.1.3.-), encoded by NZ_CP022464_2_4157 or (NZ_CP022464_2_4157 and NZ_CP022464_2_4158).
- D-erythro-1-(Imidazol-4-yl)glycerol 3-phosphate => H2O + 3-(Imidazol-4-yl)-2-oxopropyl phosphate in the cytosol. Imidazoleglycerol-phosphate dehydratase (EC 4.2.1.19), encoded by NZ_CP022464_2_2791.
- L-Glutamate + 3-(Imidazol-4-yl)-2-oxopropyl phosphate => 2-Oxoglutarate + L-Histidinol phosphate in the cytosol. Histidinol-phosphate transaminase (EC 2.6.1.9), encoded by NZ_CP022464_2_2367.
- H2O + L-Histidinol phosphate => L-Histidinol + Phosphate in the cytosol. Histidinol-phosphatase (EC 3.1.3.15), encoded by NZ_CP022464_2_2018 or NZ_CP022464_2_3557 or NZ_CP022464_2_571.
- H2O + L-Histidinol + 2 Nicotinamide adenine dinucleotide => 3 H+ + L-Histidine + 2 Nicotinamide adenine dinucleotide - reduced in the cytosol. Histidinol dehydrogenase (EC 1.1.1.23), encoded by NZ_CP022464_2_2790.
- L-Histidine => Ammonium + Urocanate in the cytosol. Histidase r (EC 4.3.1.3), no gene assigned.
- H2O + Urocanate => 4-Imidazolone-5-propanoate in the cytosol. Urocanase (EC 4.2.1.49), no gene assigned.
- H2O + 4-Imidazolone-5-propanoate => H+ + N-Formimidoyl-L-glutamate in the cytosol. Imidazolonepropionase (EC 3.5.2.7), encoded by NZ_CP022464_2_3566.
- H+ + H2O + N-Formimidoyl-L-glutamate => L-Glutamate + Formamide in the cytosol. Formimidoylglutamase (EC 3.5.3.8), no gene assigned.
- ATP + Alpha-D-Ribose 5-phosphate <=> AMP + H+ + 5-Phospho-alpha-D-ribose 1-diphosphate in the cytosol. Phosphoribosylpyrophosphate synthetase (EC 2.7.6.1), encoded by NZ_CP022464_2_2714 or NZ_CP022464_2_877.
- ATP + 5-Phospho-alpha-D-ribose 1-diphosphate => Diphosphate + 1-(5-Phosphoribosyl)-ATP in the cytosol. ATP phosphoribosyltransferase (EC 2.4.2.17), encoded by NZ_CP022464_2_2789.
- H2O + 1-(5-Phosphoribosyl)-ATP => H+ + Diphosphate + 1-(5-Phosphoribosyl)-AMP in the cytosol. Phosphoribosyl-ATP pyrophosphatase (EC 3.6.1.31), encoded by NZ_CP022464_2_2793.

Genes: NZ_CP022464_2_3320, NZ_CP022464_2_2789, NZ_CP022464_2_2790, NZ_CP022464_2_2018, NZ_CP022464_2_3557, NZ_CP022464_2_571, NZ_CP022464_2_2367, NZ_CP022464_2_4157, NZ_CP022464_2_4158, NZ_CP022464_2_2791, NZ_CP022464_2_3566, NZ_CP022464_2_2793, NZ_CP022464_2_2792, NZ_CP022464_2_2714, NZ_CP022464_2_877